Pathway: beta-Lactam resistance - Serratia sp. AS13
KEGG pathway sra01501
Organism: Serratia sp. AS13 (Prokaryotes > Bacteria > Enterobacteria > Serratia)
Projected from a reference pathway through KEGG orthologs, so not all of it need apply to this organism.
Class: Human Diseases > Drug resistance: antimicrobial

The beta-lactam antibiotics are the most widely used group of antibiotics, which exert their effect by interfering with the structural crosslinking of peptidoglycans in bacterial cell walls. Over the past decades, a rapid increase in the number of beta-lactam-resistant clinical isolates is observed. Bacterial resistance to beta-lactam antibiotics can be achieved by any of the following strategies: producing inactivating enzymes called beta-lactamases, altering the beta-lactam targets of penicillin-binding proteins (PBPs), reducing transport of beta-lactams into the periplasmic space via changes in porins, and using the mechanisms for exclusion of beta-lactams by way of efflux pumps. Resistance may result from intrinsic properties of organisms, through gene mutations, and through plasmid- and transposon-specified genes.

## Interactions and regulation (reference wiring, genes placed by orthology)
* UDPMurNAc(oyl-L-Ala-D-gamma-Glu-L-Lys-D-Ala-D-Ala) inhibits SerAS13_2220 [ampR].
* SerAS13_2220 [ampR] represses expression of SerAS13_2221 [ampC].
* SerAS13_1702 [ompF] activates beta-Lactam antibiotics.
* beta-Lactam antibiotics inhibits SerAS13_4704 [mrcA], SerAS13_1173 [mrdA]/SerAS13_2317 [mrdA], SerAS13_0689 [ftsI]/SerAS13_2318 [ftsI] and the complex of SerAS13_1054 [acrB]/SerAS13_2459 [acrB]/SerAS13_2418 [adeB] + SerAS13_1055 [acrA]/SerAS13_2460 [acrA] + SerAS13_4384 [tolC] group (SerAS13_4384 [tolC], SerAS13_1805 [oprM], SerAS13_2458 [oprM], SerAS13_3937 [oprM], SerAS13_4048 [oprM]).
* beta-Lactam antibiotics indirectly activates SerAS13_1004 [ampG] and SerAS13_2535 [oppA] group (SerAS13_2535 [oppA], SerAS13_2610 [oppA], SerAS13_2733 [oppA], SerAS13_2734 [oppA], SerAS13_2732 [oppB], SerAS13_2731 [oppC], SerAS13_2730 [oppD], SerAS13_2729 [oppF]).
* SerAS13_2535 [oppA] group indirectly activates SerAS13_1873 [nagZ].
* SerAS13_1004 [ampG] indirectly activates SerAS13_1873 [nagZ].
* SerAS13_1873 [nagZ] indirectly inhibits SerAS13_2220 [ampR].
* SerAS13_3462 [ompC] activates beta-Lactam antibiotics.
* SerAS13_2221 [ampC] inhibits beta-Lactam antibiotics.

## Genes
* SerAS13_1702: porin Gram-negative type [K09476]
* SerAS13_3462: porin Gram-negative type [K09475]
* SerAS13_1004: AmpG-related permease [K08218]
* SerAS13_1873: Beta-hexosaminidase [K01207; EC 3.2.1.52]
* SerAS13_2220: transcriptional regulator, LysR family [K17850]
* SerAS13_2221: Beta-lactamase [K01467; EC 3.5.2.6]
* SerAS13_2535: ABC-type transporter, periplasmic subunit [K15580]
* SerAS13_2610: ABC-type transporter, periplasmic subunit [K15580]
* SerAS13_2733: ABC-type transporter, periplasmic subunit [K15580]
* SerAS13_2734: ABC-type transporter, periplasmic subunit [K15580]
* SerAS13_2732: ABC-type transporter, integral membrane subunit [K15581]
* SerAS13_2731: ABC-type transporter, integral membrane subunit [K15582]
* SerAS13_2730: oligopeptide/dipeptide ABC transporter, ATPase subunit [K15583]
* SerAS13_2729: oligopeptide/dipeptide ABC transporter, ATPase subunit [K10823]
* SerAS13_1055: efflux transporter, RND family, MFP subunit [K03585]
* SerAS13_2460: efflux transporter, RND family, MFP subunit [K03585]
* SerAS13_1054: transporter, hydrophobe/amphiphile efflux-1 (HAE1) family [K18138]
* SerAS13_2459: transporter, hydrophobe/amphiphile efflux-1 (HAE1) family [K18138]
* SerAS13_1805: RND efflux system, outer membrane lipoprotein, NodT family [K18139]
* SerAS13_2458: RND efflux system, outer membrane lipoprotein, NodT family [K18139]
* SerAS13_3937: RND efflux system, outer membrane lipoprotein, NodT family [K18139]
* SerAS13_4048: RND efflux system, outer membrane lipoprotein, NodT family [K18139]
* SerAS13_2418: transporter, hydrophobe/amphiphile efflux-1 (HAE1) family [K18146]
* SerAS13_4384: type I secretion outer membrane protein, TolC family [K12340]
* SerAS13_4704: penicillin-binding protein, 1A family [K05366; EC 2.4.99.28, 3.4.16.4]
* SerAS13_1173: penicillin-binding protein 2 [K05515; EC 3.4.16.4]
* SerAS13_2317: penicillin-binding protein 2 [K05515; EC 3.4.16.4]
* SerAS13_0689: Peptidoglycan glycosyltransferase [K03587; EC 3.4.16.4]
* SerAS13_2318: Peptidoglycan glycosyltransferase [K03587; EC 3.4.16.4]
